# Cardiolipin Biosynthesis CL(i-14:0/i-15:0/i-24:0/a-17:0)[rac] (PW450628)

Organism: Homo sapiens
Category: Metabolic

## Reactions among these elements
1. Dihydroxyacetone phosphate + NADH => Glycerol 3-phosphate + NAD; enzyme: Glycerol-3-phosphate dehydrogenase [NAD(+)], cytoplasmic (GPD1)
2. Isotetradecanoyl-CoA + Glycerol 3-phosphate => Coenzyme A + LysoPA(i-14:0/0:0); enzyme: Glycerol-3-phosphate acyltransferase (GPAM)
3. LysoPA(i-14:0/0:0) + Isopentadecanoyl-CoA => PA(i-14:0/i-15:0) + Coenzyme A; enzyme: 1-Acyl-sn-glycerol-3-phosphate acyltransferase epsilon (AGPAT5)
4. Cytidine triphosphate + PA(i-14:0/i-15:0) => Pyrophosphate + CDP-DG(i-14:0/i-15:0); enzyme: Phosphatidate cytidylyltransferase 2 (CDS2)
5. CDP-DG(i-14:0/i-15:0) + Glycerol 3-phosphate => PGP(i-14:0/i-15:0) + Cytidine monophosphate; enzyme: CDP-diacylglycerol--glycerol-3-phosphate 3-phosphatidyltransferase, mitochondrial (PGS1)

## Proteins
Glycerol-3-phosphate dehydrogenase [NAD(+)], cytoplasmic (GPD1, P21695); 1-Acyl-sn-glycerol-3-phosphate acyltransferase epsilon (AGPAT5, Q9NUQ2); Phosphatidate cytidylyltransferase 2 (CDS2, O95674); CDP-diacylglycerol--glycerol-3-phosphate 3-phosphatidyltransferase, mitochondrial (PGS1, Q32NB8); Phosphatidylglycerophosphatase and protein-tyrosine phosphatase 1 (PTPMT1, Q8WUK0); Cardiolipin synthase (CRLS1, Q9UJA2); Glycerol-3-phosphate acyltransferase

## Genes in the diagram
GPAM

## Metabolites
CDP-DG(i-14:0/i-15:0); CDP-DG(i-24:0/a-17:0); Coenzyme A; Cytidine monophosphate; Cytidine triphosphate; Dihydroxyacetone phosphate; Glycerol 3-phosphate; Hydrogen Ion; Isopentadecanoyl-CoA; Isotetradecanoyl-CoA; LysoPA(i-14:0/0:0); NAD; NADH; PA(i-14:0/i-15:0); PG(16:0/16:0); PGP(i-14:0/i-15:0); Phosphate; Pyrophosphate; Water

## Description
Cardiolipin (CL) is an important component of the inner mitochondrial membrane where it constitutes about 20% of the total lipid composition. It is essential for the optimal function of numerous enzymes that are involved in mitochondrial energy metabolism (Wikipedia). Cardiolipin biosynthesis occurs mainly in the mitochondria, but there also exists an alternative synthesis route for CDP-diacylglycerol that takes place in the endoplasmic reticulum. This second route may supplement this pathway. All membrane-localized enzymes are coloured dark green in the image. First, dihydroxyacetone phosphate (or glycerone phosphate) from glycolysis is used by the cytosolic enzyme glycerol-3-phosphate dehydrogenase [NAD(+)] to synthesize sn-glycerol 3-phosphate. Second, the mitochondrial outer membrane enzyme glycerol-3-phosphate acyltransferase esterifies an acyl-group to the sn-1 position of sn-glycerol 3-phosphate to form 1-acyl-sn-glycerol 3-phosphate (lysophosphatidic acid or LPA). Third, the enzyme 1-acyl-sn-glycerol-3-phosphate acyltransferase converts LPA into phosphatidic acid (PA or 1,2-diacyl-sn-glycerol 3-phosphate) by esterifying an acyl-group to the sn-2 position of the glycerol backbone. PA is then transferred to the inner mitochondrial membrane to continue cardiolipin synthesis. Fourth, magnesium-dependent phosphatidate cytidylyltransferase catalyzes the conversion of PA into CDP-diacylglycerol. Fifth, CDP-diacylglycerol--glycerol-3-phosphate 3-phosphatidyltransferase synthesizes phosphatidylglycerophosphate (PGP). Sixth, phosphatidylglycerophosphatase and protein-tyrosine phosphatase dephosphorylates PGP to form phosphatidylglycerol (PG). Last, cardiolipin synthase catalyzes the synthesis of cardiolipin by transferring a phosphatidyl group from a second CDP-diacylglycerol to PG. It requires a divalent metal cation cofactor.

## References
PMID 16678169, PMID 21173190, PMID 22409430, PMID 16460752